# Streptomycin biosynthesis - Sulfolobus acidocaldarius N8
KEGG pathway sacn00521
Organism: Sulfolobus acidocaldarius N8 (Prokaryotes > Archaea > Thermoproteota > Sulfolobus)
Derived from the reference map by orthology, which does not show that the pathway is active here.
Only part of this genome's gene assignments is listed here.
Class: Metabolism > Biosynthesis of other secondary metabolites

dTDP-L-Rha biosynthesis, Glc-1P => dTDP-L-Rha (module M00793, complete in this genome)
Step 1: D-Glucose 1-phosphate => dTDP-glucose. dTTP + D-Glucose 1-phosphate <=> Diphosphate + dTDP-glucose (R02328, EC 2.7.7.24). Catalysed by glucose-1-phosphate thymidylyltransferase: SacN8_08270, SacN8_11520; UDP-N-acetylglucosamine diphosphorylase / glucose-1-phosphate thymidylyltransferase / UDP-N-acetylgalactosamine diphosphorylase / glucosamine-1-phosphate N-acetyltransferase / galactosamine-1-phosphate N-acetyltransferase: SacN8_03010.
Step 2: dTDP-glucose => dTDP-4-oxo-6-deoxy-D-glucose. dTDP-glucose <=> dTDP-4-oxo-6-deoxy-D-glucose + H2O (R06513, EC 4.2.1.46). Catalysed by dTDP-glucose 4,6-dehydratase: SacN8_08275.
Step 3: dTDP-4-oxo-6-deoxy-D-glucose <=> dTDP-4-dehydro-beta-L-rhamnose (R06514, EC 5.1.3.13). Catalysed by dTDP-4-dehydrorhamnose 3,5-epimerase: SacN8_08285.
Step 4: dTDP-4-dehydro-beta-L-rhamnose => dTDP-L-rhamnose. dTDP-L-rhamnose + NADP+ <=> dTDP-4-dehydro-beta-L-rhamnose + NADPH + H+ (R02777, EC 1.1.1.133). Catalysed by dTDP-4-dehydrorhamnose reductase: SacN8_08280, SacN8_11275.

Further reactions
  D-Glucose 1-phosphate <=> D-Glucose 6-phosphate (R08639, EC 5.4.2.2). Catalysed by phosphomannomutase / phosphoglucomutase: SacN8_03910.
  D-Glucose 6-phosphate <=> 1D-myo-Inositol 3-phosphate (R07324, EC 5.5.1.4). Catalysed by myo-inositol-1-phosphate synthase: SacN8_06905, SacN8_11390.
  1D-myo-Inositol 3-phosphate => myo-Inositol. 1D-myo-Inositol 3-phosphate + H2O <=> myo-Inositol + Orthophosphate (R01187, EC 3.1.3.25). Catalysed by myo-inositol-1(or 4)-monophosphatase: SacN8_04510.

Modules complete in this genome
  dTDP-L-Rha biosynthesis, Glc-1P => dTDP-L-Rha (M00793)
